# Fructose and mannose metabolism - Bifidobacterium longum subsp. longum F8
KEGG pathway blg00051
Organism: Bifidobacterium longum subsp. longum F8 (Prokaryotes > Bacteria > Actinomycetota > Bifidobacterium)
Projected from a reference pathway through KEGG orthologs, so not all of it need apply to this organism.
Class: Metabolism > Carbohydrate metabolism

## Reactions
- D-Fructose => D-Fructose 6-phosphate. ATP + D-Fructose <=> ADP + D-Fructose 6-phosphate (R00760, EC 2.7.1.4). Catalysed by fructokinase: BIL_07040.
- D-Fructose 1,6-bisphosphate <=> D-Glyceraldehyde 3-phosphate. D-Fructose 1,6-bisphosphate <=> Glycerone phosphate + D-Glyceraldehyde 3-phosphate (R01068, EC 4.1.2.13). Catalysed by fructose-bisphosphate aldolase, class II: BIL_18580.
- D-Glyceraldehyde 3-phosphate <=> Glycerone phosphate (R01015, EC 5.3.1.1). Catalysed by triosephosphate isomerase (TIM): BIL_09280.
- D-Fructose 1-phosphate <=> Glycerone phosphate + D-Glyceraldehyde (R02568, EC 4.1.2.13). Catalysed by fructose-bisphosphate aldolase, class II: BIL_18580.
- alpha-D-Glucose <=> D-Fructose (R00878, EC 5.3.1.5). Catalysed by xylose isomerase: BIL_02860.
